Terpenoid backbone biosynthesis in Escherichia coli KTE171
Subsystem of AGORA2 Escherichia coli KTE171, a genome-scale metabolic model of Escherichia coli KTE171, version 2.01. It holds 20 reactions and 16 genes.

- Glyceraldehyde 3-phosphate + proton + Pyruvate → Carbon dioxide + 1-deoxy-D-xylulose 5-phosphate in the cytosol. 1-deoxy-D-xylulose 5-phosphate synthase (EC 4.1.3.37), encoded by 1182738.3.890.peg.
- 1-deoxy-D-xylulose 5-phosphate + proton + Nicotinamide adenine dinucleotide phosphate - reduced ⇌ 2-C-methyl-D-erythritol 4-phosphate + Nicotinamide adenine dinucleotide phosphate in the cytosol. 1-deoxy-D-xylulose reductoisomerase, reversible (EC 1.1.1.267), encoded by A31Q_RS19325 or WP_000811923.1.
- 2-C-methyl-D-erythritol 4-phosphate + CTP + proton → 4-(cytidine 5-diphospho)-2-C-methyl-D-erythritol + Diphosphate in the cytosol. 2-C-methyl-D-erythritol 4-phosphate cytidylyltransferase (EC 2.7.7.60), encoded by A31Q_RS05985 or WP_000246138.1.
- 4-(cytidine 5-diphospho)-2-C-methyl-D-erythritol + ATP → 2-phospho-4-(cytidine 5-diphospho)-2-C-methyl-D-erythritol + ADP + proton in the cytosol. 4-(cytidine 5-diphospho)-2-C-methyl-D-erythritol kinase (EC 2.7.1.148), encoded by A31Q_RS14085.
- 2-phospho-4-(cytidine 5-diphospho)-2-C-methyl-D-erythritol → 2-C-methyl-D-erythritol 2,4-cyclodiphosphate + CMP in the cytosol. 2-C-methyl-D-erythritol 2,4-cyclodiphosphate synthase (EC 4.6.1.12), encoded by A31Q_RS05990 or WP_001219242.1.
- 2-C-methyl-D-erythritol 2,4-cyclodiphosphate + Nicotinamide adenine dinucleotide - reduced → 1-hydroxy-2-methyl-2-(E)-butenyl 4-diphosphate + Water + Nicotinamide adenine dinucleotide in the cytosol. 2C-methyl-D-erythritol 2,4 cyclodiphosphate dehydratase (EC 1.17.7.1), encoded by A31Q_RS07025.
- 1-hydroxy-2-methyl-2-(E)-butenyl 4-diphosphate + proton + Nicotinamide adenine dinucleotide - reduced → Dimethylallyl diphosphate + Water + Nicotinamide adenine dinucleotide in the cytosol. 1-hydroxy-2-methyl-2-(E)-butenyl 4-diphosphate reductase (dmpp) (EC 1.17.1.2), encoded by WP_001166405.1 or A31Q_RS20020.
- Aspulvinone E + 2 Dimethylallyl diphosphate ⇌ Aspulvinone H + 2 Diphosphate in the cytosol. Dimethylallyl-diphosphate:aspulvinone-E dimethylallyltransferase, encoded by A31Q_RS21735.
- 1-hydroxy-2-methyl-2-(E)-butenyl 4-diphosphate + proton + Nicotinamide adenine dinucleotide phosphate - reduced ⇌ Dimethylallyl diphosphate + Water + Nicotinamide adenine dinucleotide phosphate in the cytosol. 4-hydroxy-3-methylbut-2-enyl diphosphate reductase (NADP), reversible (EC 1.17.1.2), encoded by WP_001166405.1 or A31Q_RS20020.
- Dimethylallyl diphosphate + Leachianone G ⇌ Diphosphate + Sophoraflavanone G in the cytosol. dimethylallyl-diphosphate:leachianone-G 2-dimethylallyltransferase, encoded by A31Q_RS21100.
- Dimethylallyl diphosphate + Naringenin ⇌ Flavaprenin + Diphosphate in the cytosol. dimethylallyl-diphosphate:naringenin 8-dimethylallyltransferase, encoded by A31Q_RS00280.
- 1-hydroxy-2-methyl-2-(E)-butenyl 4-diphosphate + proton + Nicotinamide adenine dinucleotide - reduced → Water + Isopentenyl diphosphate + Nicotinamide adenine dinucleotide in the cytosol. 1-hydroxy-2-methyl-2-(E)-butenyl 4-diphosphate reductase (ipdp) (EC 1.17.1.2), encoded by WP_001166405.1 or A31Q_RS20020.
- 2-trans,6-trans,10-trans-geranylgeranyl diphosphate(3-) + Isopentenyl diphosphate → all-trans-Pentaprenyl diphosphate + Diphosphate in the cytosol. geranylgeranyltranstransferase (EC 2.5.1.81), encoded by A31Q_RS03880.
- Isopentenyl diphosphate + all-trans-Pentaprenyl diphosphate → all-trans-Hexaprenyl diphosphate + Diphosphate in the cytosol. trans-pentaprenyltranstransferase (EC 2.5.1.90), encoded by A31Q_RS03880.
- all-trans-Hexaprenyl diphosphate + Isopentenyl diphosphate → all-trans-Heptaprenyl diphosphate + Diphosphate in the cytosol. trans-hexaprenyltranstransferase (EC 2.5.1.30), encoded by A31Q_RS03880.
- all-trans-Heptaprenyl diphosphate + Isopentenyl diphosphate → all-trans-Octaprenyl diphosphate + Diphosphate in the cytosol. all-trans-Heptaprenyltransferase (EC 2.5.1.90), encoded by A31Q_RS03880.
- Farnesyl diphosphate + 4 Isopentenyl diphosphate → all-trans-Heptaprenyl diphosphate + 4 Diphosphate in the cytosol. prenyl transferase (EC 2.5.1.30), no gene assigned.
- 1-hydroxy-2-methyl-2-(E)-butenyl 4-diphosphate + proton + Nicotinamide adenine dinucleotide phosphate - reduced → Water + Isopentenyl diphosphate + Nicotinamide adenine dinucleotide phosphate in the cytosol. isopentenyl-diphosphateNAD(P)+ oxidoreductase (EC 1.17.1.2), encoded by WP_001166405.1 or A31Q_RS20020.
- Water + O2 + Prenyl-L-cysteine → L-cysteine + Hydrogen peroxide + Prenal in the cytosol. S-prenyl-L-cysteine:oxygen oxidoreductase, encoded by WP_001295196.1.
- 4-hydroxybenzoate + all-trans-Nonaprenyl diphosphate; solanesyl diphosphate ⇌ Nonaprenyl-4-hydroxybenzoate + Diphosphate in the cytosol. solanesyl-diphosphate:4-hydroxybenzoate nonaprenyltransferase, encoded by A31Q_RS21735.